One subsystem of Paracoccus_lumpedNitrification_completeMedia (Riemer1818/cattlelyst_models_2021), a genome-scale metabolic model of Paracoccus denitrificans: 10 reactions and 8 genes.
The model file names no subsystems; reactions are grouped by the subsystem or pathway that their identifiers have in BiGG, VMH, KEGG or MetaCyc, so a group may be only a fragment of its pathway.

1. 1D myo Inositol 1 phosphate phosphohydrolase, EC 3.1.3.25
   H2O + Inositol 1-phosphate => Phosphate + L-Inositol  (cytosol_0)
   Genes: fig|266.10.peg.4257 or fig|266.10.peg.4871

2. 1-phosphatidyl-1D-myo-inositol-3,4-bisphosphate 4-phosphohydrolase, EC 3.1.3.66
   H2O + 1-Phosphatidyl-1D-myo-inositol 3,4-bisphosphate <=> Phosphate + H+ + 1-Phosphatidyl-1D-myo-inositol 3-phosphate  (cytosol_0)
   Genes: fig|266.10.peg.5079

3. D-myo-Inositol-3,4-bisphosphate 4-phosphohydrolase, EC 3.1.3.66
   H2O + Inositol 3,4-bisphosphate <=> Phosphate + 2 H+ + Inositol 3-phosphate  (cytosol_0)
   Genes: fig|266.10.peg.5079

4. 5 Deoxy glucuranate isomerase, EC 5.3.1.-
   5-Deoxy glucuronic acid <=> DKH  (cytosol_0)
   Genes: fig|266.10.peg.3926

5. myo inositol hexakisphosphate 4 phosphohydrolase, EC 3.1.3.26, 3.1.3.62
   H2O + Phytate <=> Phosphate + H+ + Inositol 1,2,3,5,6-pentakisphosphate  (cytosol_0)
   Genes: fig|266.10.peg.765

6. 1D myo Inositol 4 phosphate phosphohydrolase, EC 3.1.3.25
   H2O + Inositol 4-phosphate => Phosphate + L-Inositol  (cytosol_0)
   Genes: fig|266.10.peg.4871 or fig|266.10.peg.4257

7. ATP:1D-myo-inositol-1,4,5-trisphosphate 3-phosphotransferase, EC 2.7.1.127
   ATP + Ins(1,4,5)P3 <=> ADP + Inositol 1,3,4,5-tetrakisphosphate  (cytosol_0)
   Genes: fig|266.10.peg.4570

8. D-myo-Inositol 1,3,4,5-tetrakisphosphate 5-phosphohydrolase, EC 3.1.3.56
   H2O + Inositol 1,3,4,5-tetrakisphosphate <=> Phosphate + H+ + Inositol 1,3,4-trisphosphate  (cytosol_0)
   Genes: fig|266.10.peg.1537

9. 2,4,6/3,5-Pentahydroxycyclohexanone hydro-lyase, EC 4.2.1.44
   2-Inosose => H2O + DKDI  (cytosol_0)
   Genes: fig|266.10.peg.3924

10. D-myo-Inositol-1,4,5-trisphosphate 5-phosphohydrolase, EC 3.1.3.56, 3.1.3.56-
   H2O + Ins(1,4,5)P3 <=> Phosphate + H+ + Inositol 1,4-bisphosphate  (cytosol_0)
   Genes: fig|266.10.peg.1537

Genes: fig|266.10.peg.4257, fig|266.10.peg.4871, fig|266.10.peg.5079, fig|266.10.peg.3926, fig|266.10.peg.765, fig|266.10.peg.1537, fig|266.10.peg.4570, fig|266.10.peg.3924

Subsystem: Inositol phosphate metabolism